One subsystem of Path2Models BMID000000140853, a genome-scale metabolic model of Solibacter usitatus (strain Ellin6076): 10 reactions and 17 genes.
The model assigns no subsystems; reactions are grouped by the KEGG pathway of their KEGG reaction, so a group may be only a fragment of its pathway. Arrows are two-way because the pipeline did not curate directions.

1. 4-Nitrophenyl phosphate phosphohydrolase, EC 3.1.3.1, 3.1.3.2, 3.1.3.41
   H2O + 4-nitrophenyl phosphate ⇌ H(+) + 4-nitrophenolate + phosphate  (intracellular)
   Genes: Acid_5220

2. R07697, EC 1.14.-.-
   boric acid + phenol ⇌ phenylboronic acid + dioxygen  (intracellular)
   Genes: Acid_2780

3. R05265, EC 1.14.-.-
   3 H(+) + 2-hydroxy-4-nitrophenolate + dioxygen ⇌ nitrite + H2O + benzene-1,2,4-triol  (intracellular)
   Genes: Acid_2780

4. nitrobenzene 1,2-dioxygenase, EC 1.14.-.-
   H(+) + dioxygen + nitrobenzene ⇌ nitrite + catechol  (intracellular)
   Genes: Acid_2780

5. aniline dioxygenase, EC 1.14.-.-
   dioxygen + aniline ⇌ NH4(+) + catechol  (intracellular)
   Genes: Acid_2780

6. Nitrile aminohydrolase, EC 3.5.5.1, 3.5.5.5, 3.5.5.7
   2 H2O + benzonitrile ⇌ NH4(+) + benzoate  (intracellular)
   Genes: Acid_5967

7. Benzoyl phosphate phosphohydrolase, EC 3.6.1.7
   H2O + Benzoyl phosphate ⇌ 2 H(+) + benzoate + phosphate  (intracellular)
   Genes: Acid_7268

8. Acylamide aminohydrolase, EC 3.5.1.13, 3.5.1.4, 3.5.5.1
   H2O + benzamide ⇌ NH4(+) + benzoate  (intracellular)
   Genes: Acid_3497 or Acid_5263 or Acid_6116

9. mandelate racemase, EC 5.1.2.2
   (S)-mandelate ⇌ (R)-mandelate  (intracellular)
   Genes: Acid_3238 or MetaCyc_GHSK_2081_MONOMER or MetaCyc_GHSK_2693_MONOMER or MetaCyc_GHSK_3015_MONOMER or MetaCyc_GHSK_3131_MONOMER or MetaCyc_GHSK_3267_MONOMER or MetaCyc_GHSK_3373_MONOMER or MetaCyc_GHSK_5363_MONOMER or MetaCyc_GHSK_7779_MONOMER

10. (S)-3-Hydroxybutanoyl-CoA hydro-lyase, EC 4.2.1.-, 4.2.1.116, 4.2.1.17, 4.2.1.55
   H2O + crotonoyl-CoA(4-) ⇌ (S)-3-hydroxybutanoyl-CoA(4-)  (intracellular)
   Genes: Acid_6224

Genes: Acid_5220, Acid_2780, Acid_7268, Acid_5967, Acid_3497, Acid_5263, Acid_6116, Acid_3238, MetaCyc_GHSK_2081_MONOMER, MetaCyc_GHSK_2693_MONOMER, MetaCyc_GHSK_3015_MONOMER, MetaCyc_GHSK_3131_MONOMER, MetaCyc_GHSK_3267_MONOMER, MetaCyc_GHSK_3373_MONOMER, MetaCyc_GHSK_5363_MONOMER, MetaCyc_GHSK_7779_MONOMER, Acid_6224

Subsystem: Aminobenzoate degradation